seed:NAD and NADP cofactor biosynthesis global/Tryptophan and PRPP to NAD in Pseudomonas putida KT2440
Subsystem of Pseudomonas putida KT2440 (brsynth/rptools), a genome-scale metabolic model of Pseudomonas putida KT2440. It holds 6 reactions and 6 genes.

- H2O + ATP + deamido-NAD(+) + L-glutamine -> H(+) + diphosphate + AMP + NAD(+) + L-glutamate in the cytoplasm. RB5F2606B (EC 6.3.5.1), encoded by NADE_PSEPK.
- ATP + NAD(+) -> H(+) + NADP(+) + ADP in the cytoplasm. R3FB7A5C0 (EC 2.7.1.23), encoded by NADK_PSEPK.
- O2 + L-aspartate -> H2O2 + iminosuccinate in the cytoplasm. RE5F51FCF (EC 1.4.3.16), encoded by Q88MZ2_PSEPK.
- iminosuccinate + dihydroxyacetone phosphate -> H(+) + 2 H2O + quinolinate + phosphate in the cytoplasm. RB47E9088 (EC 2.5.1.72), encoded by Q88NH8_PSEPK.
- 2 H(+) + quinolinate + 5-phospho-alpha-D-ribose 1-diphosphate -> diphosphate + CO2 + nicotinate beta-D-ribonucleotide in the cytoplasm. R5C5A25C0 (EC 2.4.2.19), encoded by Q88PR1_PSEPK.
- diphosphate + deamido-NAD(+) <-> H(+) + nicotinate beta-D-ribonucleotide + ATP in the cytoplasm. RF1991C64 (EC 2.7.7.1, 2.7.7.18), encoded by NADD_PSEPK.

Genes: NADK_PSEPK, Q88PR1_PSEPK, Q88NH8_PSEPK, NADE_PSEPK, Q88MZ2_PSEPK, NADD_PSEPK